One subsystem of 2702.458 (emmamglass/bacterialvaginosis_interactions), a genome-scale metabolic model of Gardnerella vaginalis: 12 reactions and 14 genes.
The model file names no subsystems; reactions are grouped by the subsystem or pathway that their identifiers have in BiGG, VMH, KEGG or MetaCyc, so a group may be only a fragment of its pathway.
The model names genes by KEGG entries, such as gvh:HMPREF9231_1311. These are probably homologs, not this organism's own genes.

1. 1,4-alpha-D-Glucan:orthophosphate alpha-D-glucosyltransferase, EC 2.4.1.1
   Glucose-1-phosphate + Amylose <=> Starch + Phosphate  (cytosol)
   Genes: gvh:HMPREF9231_1311 or gvg:HMPREF0421_21227 or gvh:HMPREF9231_0024 or gva:HMPREF0424_0610 or gvg:HMPREF0421_20237 or gvg:HMPREF0421_21288 or cpf:CPF_1087 or thf:MA03_05655

2. D-Glucoside glucohydrolase, EC 3.2.1.21
   D-Glucoside + H2O <=> ROH + D-Glucose  (cytosol)
   Genes: now:GBF35_11770

3. 1,4-beta-D-Glucan glucohydrolase, EC 3.2.1.74
   Cellopentaose + H2O <=> D-Glucose + Cellotetraose  (cytosol)

4. Cellobiose Glucohydrolase, EC 3.2.1.21
   CELB + H2O <=> 2 beta-D-Glucose  (cytosol)
   Genes: now:GBF35_11770

5. Isomaltose 6-alpha-D-glucanohydrolase, EC 3.2.1.10
   Brachiose + H2O <=> beta-D-Glucose + ALPHA-D-GLUCOSE  (cytosol)
   Genes: gvh:HMPREF9231_0082

6. 1,4-beta-D-Glucan glucohydrolase, EC 3.2.1.74
   Celloheptaose + H2O <=> Cellohexaose + beta-D-Glucose  (cytosol)

7. 1,4-beta-D-Glucan glucohydrolase, EC 3.2.1.74
   H2O + Cellohexaose <=> beta-D-Glucose + Cellopentaose  (cytosol)

8. maltose glucohydrolase, EC 3.2.1.20
   H2O + Maltose <=> 2 ALPHA-D-GLUCOSE  (cytosol)
   Genes: gwc:GWCH70_0704

9. R06088, EC 3.2.1.20, 3.2.1.26, 3.2.1.48
   H2O + Sucrose <=> ALPHA-D-GLUCOSE + FRUCTOSE  (cytosol)
   Genes: gwc:GWCH70_0704

10. Hexokinase, EC 2.7.1.1, 2.7.1.4
   FRUCTOSE + ATP <=> ADP + H+ + 6-O-phosphonato-beta-D-fructofuranose  (cytosol)
   Genes: gvh:HMPREF9231_0350

11. Maltose alpha-D-glucosylmutase, EC 5.4.99.16
   Maltose <=> TRHL  (cytosol)
   Genes: gvh:HMPREF9231_1307

12. beta-D-Glucose 1-phosphate 1,6-phosphomutase, EC 5.4.2.6
   beta-D-Glucose 1-phosphate <=> beta-D-Glucose 6-phosphate  (cytosol)
   Genes: aarg:Aargi30884_05980

Genes: gvh:HMPREF9231_1311, gvg:HMPREF0421_21227, gvh:HMPREF9231_0024, gva:HMPREF0424_0610, gvg:HMPREF0421_20237, gvg:HMPREF0421_21288, cpf:CPF_1087, thf:MA03_05655, now:GBF35_11770, gvh:HMPREF9231_0350, gvh:HMPREF9231_1307, gvh:HMPREF9231_0082, gwc:GWCH70_0704, aarg:Aargi30884_05980

Subsystem: Starch and sucrose metabolism